EMBL GEMs Lactobacillus hilgardii DSM 20176 ATCC 8290: 4 hydroxyphenylacetate catabolism
Organism: Lactobacillus hilgardii DSM 20176 ATCC 8290
4 reactions and 1 gene.
The model file names no subsystems; reactions are grouped by the subsystem or pathway that their identifiers have in BiGG, VMH, KEGG or MetaCyc, so a group may be only a fragment of its pathway.

reaction | equation | compartment | EC | gene rule | PMID
4 hydroxyphenylacetate 3 monooxygenase FADH2 | FADH2 + O2 + 4-Hydroxyphenylacetate => FAD + H2O + 3-4-Dihydroxyphenylacetate | cytosol | 1.14.14.9 | - | -
3 4 dihydroxyphenylacetate 2 3 dioxygenase | O2 + 3-4-Dihydroxyphenylacetate => H+ + 2-Hydroxy-5-carboxymethylmuconate-Semialdehyde | cytosol | 1.13.11.15 | - | -
5 carboxymethyl 2 hydroxymuconate delta isomerase | 5-Carboxymethyl-2-hydroxymuconate => 5-Carboxy-2-oxohept-3-enedioate | cytosol | 5.3.3.10 | - | -
5 carboxy 2 oxohept 3 enedioate decarboxylation | H+ + 5-Carboxy-2-oxohept-3-enedioate => CO2 + 2-Hydroxyhepta-2-4-dienedioate | cytosol | - | WP_003558979.1 | -